Pathway: RNA polymerase - Streptococcus pyogenes MGAS10394 (serotype M6)
KEGG pathway spa03020
Organism: Streptococcus pyogenes MGAS10394 (serotype M6) (Prokaryotes > Bacteria > Bacilli > Streptococcus)
Genes are placed on KEGG's reference pathway by orthology. The organism may not use every step.
Class: Genetic Information Processing > Transcription

## Genes
M6_Spy0131: DNA-directed RNA polymerase beta chain [K03043; EC 2.7.7.6]
M6_Spy0132: DNA-directed RNA polymerase beta' chain [K03046; EC 2.7.7.6]
M6_Spy0119: DNA-directed RNA polymerase alpha chain [K03040; EC 2.7.7.6]
M6_Spy1386: DNA-directed RNA polymerase omega chain [K03060; EC 2.7.7.6]
M6_Spy1619: DNA-directed RNA polymerase delta chain [K03048]
